Path2Models BMID000000141182: Reactions with no subsystem
Organism: Sphaerochaeta pleomorpha (strain ATCC BAA-1885 / DSM 22778 / Grapes)
18 reactions and 33 genes.

1. O3-acetyl-L-serine:thiosulfate 2-amino-2-carboxyethyltransferase (reducing, L-cysteine-forming), EC 2.5.1.47, 2.5.1.49, 4.2.99.8
   H(+) + thioredoxin + trioxidosulfanidosulfate(1-) + O-acetyl-L-serine zwitterion <-> thioredoxin disulfide + acetate + L-cysteine zwitterion + HSO(3)(-)  (intracellular)
   Genes: SpiGrapes_3269 or SpiGrapes_2289

2. citrate oxaloacetate-lyase (forming acetate from the pro-S carboxymethyl group of citrate), EC 4.1.3.6
   citrate <-> acetate + oxaloacetate  (intracellular)
   Genes: SpiGrapes_2560 or SpiGrapes_2561 or SpiGrapes_2562 or SpiGrapes_0675

3. methanol:hydrogen-peroxide oxidoreductase, EC 1.11.1.21, 1.11.1.6, 1.11.1.7
   2 H2O + formaldehyde <-> methanol + hydrogen peroxide  (intracellular)
   Genes: SpiGrapes_3209

4. Cystathionine L-homocysteine-lyase (deaminating), EC 4.4.1.8
   H2O + cystathionine <-> homocysteine zwitterion + NH4(+) + pyruvate  (intracellular)
   Genes: SpiGrapes_2604

5. 2-Acetolactate pyruvate-lyase (carboxylating), EC 2.2.1.6
   pyruvate + 2-Hydroxyethyl-ThPP <-> H(+) + 2-acetyllactate + Thiamine diphosphate  (intracellular)
   Genes: SpiGrapes_1033 or SpiGrapes_1041 or SpiGrapes_1710

6. pyruvate:NAD+ 2-oxidoreductase (CoA-acetylating), EC 1.2.1.-, 1.2.1.51, 1.2.4.1, 1.8.1.4, 2.3.1.12
   CoA + pyruvate + NAD(+) <-> NADH(2-) + CO(2) + acetyl-CoA(4-)  (intracellular)
   Genes: SpiGrapes_0834 or SpiGrapes_2588 or SpiGrapes_2589

7. Acetyl-CoA:carbon-dioxide ligase (ADP-forming), EC 6.4.1.2
   acetyl-CoA(4-) + Carboxybiotin-carboxyl-carrier protein <-> malonyl-CoA(5-) + Holo-[carboxylase]  (intracellular)
   Genes: SpiGrapes_1484 or SpiGrapes_1485 or SpiGrapes_1486 or SpiGrapes_1487

8. biotin-carboxyl-carrier-protein:carbon-dioxide ligase (ADP-forming), EC 6.3.4.14
   ATP + bicarbonate + Holo-[carboxylase] <-> Carboxybiotin-carboxyl-carrier protein + ADP + phosphate  (intracellular)
   Genes: SpiGrapes_1486 or SpiGrapes_1484 or SpiGrapes_1485 or SpiGrapes_1487

9. Tetrahydrosarcinapterin + Acetyl-CoA <=> 5-Methyl-H4SPT + CoA + CO, EC 2.3.1.-
   5,6,7,8-tetrahydrosarcinapterin + acetyl-CoA(4-) <-> 5-methyltetrahydrosarcinapterin(4-) + CoA + carbon monoxide(1+)  (intracellular)
   Genes: SpiGrapes_0208 or SpiGrapes_0209 or SpiGrapes_0901 or SpiGrapes_1153 or SpiGrapes_1810 or SpiGrapes_3123 or SpiGrapes_3154

10. 3-methyl-2-oxobutanoate:[dihydrolipoyllysine-residue (2-methylpropanoyl)transferase] lipoyllysine 2-oxidoreductase (decarboxylating, acceptor-2-methylpropanoylating), EC 1.2.4.4
   H(+) + 3-methyl-2-oxobutanoate + Enzyme N6-(lipoyl)lysine <-> CO(2) + [Dihydrolipoyllysine-residue (2-methylpropanoyl)transferase] S-(2-methylpropanoyl)dihydrolipoyllysine  (intracellular)
   Genes: SpiGrapes_1326 or SpiGrapes_2590

11. (S)-3-Methyl-2-oxopentanoate:[dihydrolipoyllysine-residue (2-methylpropanoyl)transferase] lipoyllysine 2-oxidoreductase (decarboxylating, acceptor-2-methylpropanoylating), EC 1.2.4.4
   H(+) + (S)-3-methyl-2-oxovalerate + Enzyme N6-(lipoyl)lysine <-> CO(2) + [Dihydrolipoyllysine-residue (2-methylpropanoyl)transferase] S-(2-methylbutanoyl)dihydrolipoyllysine  (intracellular)
   Genes: SpiGrapes_1326 or SpiGrapes_2590

12. 4-methyl-2-oxopentanoate:[dihydrolipoyllysine-residue (2-methylpropanoyl)transferase] lipoyllysine 2-oxidoreductase (decarboxylating, acceptor-2-methylpropanoylating), EC 1.2.4.4
   H(+) + 4-methyl-2-oxopentanoate + Enzyme N6-(lipoyl)lysine <-> CO(2) + [Dihydrolipoyllysine-residue (2-methylpropanoyl)transferase] S-(3-methylbutanoyl)dihydrolipoyllysine  (intracellular)
   Genes: SpiGrapes_1326 or SpiGrapes_2590

13. 2-Oxoglutarate dehydrogenase complex, EC 1.2.1.52, 1.2.4.2, 1.8.1.4, 2.3.1.61
   CoA + 2-oxoglutarate + NAD(+) <-> NADH(2-) + CO(2) + succinyl-CoA(5-)  (intracellular)
   Genes: SpiGrapes_2589 or SpiGrapes_3210 or SpiGrapes_3211

14. 2-oxoglutarate:[dihydrolipoyllysine-residue succinyltransferase]-lipoyllysine 2-oxidoreductase (decarboxylating, acceptor-succinylating), EC 1.2.4.2
   2 H(+) + 2-oxoglutarate + Enzyme N6-(lipoyl)lysine <-> CO(2) + [Dihydrolipoyllysine-residue succinyltransferase] S-succinyldihydrolipoyllysine  (intracellular)
   Genes: SpiGrapes_2589 or SpiGrapes_3210 or SpiGrapes_3211

15. RXN-13158.c, EC 1.1.1.85
   NAD(+) + (2R,3S)-3-isopropylmalate(2-) <-> NADH(2-) + CO(2) + 4-methyl-2-oxopentanoate  (intracellular)
   Genes: SpiGrapes_1035

16. citrate hydroxymutase, EC 4.2.1.3
   isocitrate(3-) <-> citrate  (intracellular)
   Genes: SpiGrapes_0678

17. 3-isopropylmalate dehydratase, EC 4.2.1.33
   (2S)-2-isopropylmalate(2-) <-> (2R,3S)-3-isopropylmalate(2-)  (intracellular)
   Genes: SpiGrapes_1037 or SpiGrapes_1036

18. BIOMASS_REACTION
   glycine + L-tyrosine zwitterion + L-aspartate(1-) + L-lysinium(1+) + L-threonine zwitterion + L-isoleucine zwitterion + L-leucine zwitterion + L-valine zwitterion + L-argininium(1+) + L-asparagine zwitterion + glutamate(1-) + L-glutamine zwitterion + L-proline + L-histidine zwitterion + L-alanine zwitterion + L-serine + L-cysteine zwitterion + L-methionine zwitterion + L-phenylalanine + L-tryptophan zwitterion + AMP + GMP(3-) + CMP + UMP(2-) + dAMP + dGMP(2-) + dCMP(2-) + dTMP + glycogen + ATP -> ADP + phosphate + biomass  (biomass)

Genes: SpiGrapes_2560, SpiGrapes_2561, SpiGrapes_2562, SpiGrapes_0675, SpiGrapes_1486, SpiGrapes_1484, SpiGrapes_1485, SpiGrapes_1487, SpiGrapes_3269, SpiGrapes_2289, SpiGrapes_1033, SpiGrapes_1041, SpiGrapes_1710, SpiGrapes_3209, SpiGrapes_0208, SpiGrapes_0209, SpiGrapes_0901, SpiGrapes_1153, SpiGrapes_1810, SpiGrapes_3123, SpiGrapes_3154, SpiGrapes_2604, SpiGrapes_1326, SpiGrapes_2590, SpiGrapes_0678, SpiGrapes_0834, SpiGrapes_2588, SpiGrapes_2589, SpiGrapes_3210, SpiGrapes_3211, SpiGrapes_1035, SpiGrapes_1037, SpiGrapes_1036